Arachidonic acid metabolism in Saccharomyces cerevisiae S288C
Subsystem of TFA model of The Consensus Genome-Scale Metabolic Model of Yeast (SchubertP/DeleteriousGenes), a genome-scale metabolic model of Saccharomyces cerevisiae S288C. It holds 8 reactions and 1 gene.

reaction | equation | compartment | EC | gene rule | PMID
LTA4H: leukotriene A4 hydrolase | H2O + leukotriene A4 → leukotriene B4 + flux forward coupling for R_LTA4H | cytoplasm | 3.3.2.6 | LAP2 | 11601994
LTA4H_REV: leukotriene A4 hydrolase (rev) | leukotriene B4 → H2O + leukotriene A4 + flux reverse coupling for R_LTA4H | cytoplasm | 3.3.2.6 | LAP2 | 11601994
r_0703: leukotriene A4 hydrolase | H2O + leukotriene A4 ⇌ (5S,6S)-di-HETE | cytoplasm | 3.3.2.6 | LAP2 | 11601994
r_0705: leukotriene A4 hydrolase | H2O + leukotriene A4 ⇌ Delta(6)-trans,Delta(8)-cis-leukotriene B4 | cytoplasm | 3.3.2.6 | LAP2 | 11601994
r_0704: leukotriene A4 hydrolase | H2O + leukotriene A4 ⇌ (5S,6S)-di-HETE | nucleus | 3.3.2.6 | LAP2 | 11601994
r_0706: leukotriene A4 hydrolase | H2O + leukotriene A4 ⇌ Delta(6)-trans,Delta(8)-cis-leukotriene B4 | nucleus | 3.3.2.6 | LAP2 | 11601994
r_0708: leukotriene A4 hydrolase | H2O [nucleus] + leukotriene A4 [nucleus] → leukotriene B4 [nucleus] + flux forward coupling for R_r_0708 [cytoplasm] | several | 3.3.2.6 | LAP2 | 11601994
r_0708_REV: leukotriene A4 hydrolase (rev) | leukotriene B4 [nucleus] → H2O [nucleus] + leukotriene A4 [nucleus] + flux reverse coupling for R_r_0708 [cytoplasm] | several | 3.3.2.6 | LAP2 | 11601994